sorbitol biosynthesis II in an organism or community that the file does not name
Subsystem of VYCS01-draft (chinnyy/Gapseq_sponge_MAGs), a genome-scale metabolic model of an organism or community that the file does not name. It holds 5 reactions and 1 gene.

1. D-Glucono-1,5-lactone lactonohydrolase (rxn01107_c0), EC 3.1.1.17, 3.1.1.18
   H2O + Gluconolactone => H+ + GLCN  (cytosol)
   Genes: contig_1_441143_443317
   KEGG R01519; MetaNetX MNXR107037

2. L-Arabinono-1,5-lactone lactonohydrolase (rxn01829_c0), EC 3.1.1.17, 3.1.1.18
   H2O + L-Arabinono-1,5-lactone => H+ + L-Arabinonate  (cytosol)
   Genes: contig_1_441143_443317

3. L-Gulono-1,4-lactone lactonohydrolase (rxn02100_c0), EC 3.1.1.17, 3.1.1.18
   H2O + L-Gulonolactone <=> H+ + Gulonate  (cytosol)
   Genes: contig_1_441143_443317
   KEGG R02933; MetaNetX MNXR100250

4. epsilon-Caprolactone lactonohydrolase (rxn02663_c0), EC 3.1.1.17, 3.1.1.18
   H2O + 2-Oxepanone => H+ + 6-Hydroxyhexanoate  (cytosol)
   Genes: contig_1_441143_443317
   KEGG R03751; MetaNetX MNXR108397

5. L-Dehydroascorbate lactonohydrolase (rxn03275_c0), EC 3.1.1.17, 3.1.1.18
   H2O + Dehydroascorbate => 2,3-Dioxo-L-gulonate  (cytosol)
   Genes: contig_1_441143_443317
   KEGG R04785; MetaNetX MNXR97151